Pathway: Sulfur cycle - Roseateles depolymerans
KEGG pathway rdp01320
Organism: Roseateles depolymerans (Prokaryotes > Bacteria > Betaproteobacteria > Roseateles)
Derived from the reference map by orthology, which does not show that the pathway is active here.
Class: Pathway map

## Assimilatory sulfate reduction, sulfate => H2S (module M00176, partly present)
1) Sulfate => Adenylyl sulfate. ATP + Sulfate <=> Diphosphate + Adenylyl sulfate (R00529, EC 2.7.7.4). Catalysed by sulfate adenylyltransferase subunit 1: RD2015_3912; sulfate adenylyltransferase subunit 2: RD2015_3911.
2) Adenylyl sulfate => 3'-Phosphoadenylyl sulfate. Reaction R00509. No gene is listed for this step.
3) 3'-Phosphoadenylyl sulfate => Sulfite. Thioredoxin + 3'-Phosphoadenylyl sulfate <=> Thioredoxin disulfide + Sulfite + Adenosine 3',5'-bisphosphate (R02021, EC 1.8.4.8). Catalysed by phosphoadenosine phosphosulfate reductase: RD2015_3910.
4) Sulfite => Hydrogen sulfide. Hydrogen sulfide + 3 NADP+ + 3 H2O <=> Sulfite + 3 NADPH + 3 H+ (R00858, EC 1.8.1.2). Catalysed by sulfite reductase (NADPH) flavoprotein alpha-component: RD2015_4679; sulfite reductase (NADPH) hemoprotein beta-component: RD2015_3908.

## Further reactions
Thiosulfate => Sulfate. Thiosulfate + 5 H2O + 8 Ferricytochrome c <=> 2 Sulfate + 8 Ferrocytochrome c + 10 H+ (R10151). Catalysed by L-cysteine S-thiosulfotransferase: RD2015_4781; L-cysteine S-thiosulfotransferase: RD2015_4778; sulfur-oxidizing protein SoxY: RD2015_4779; sulfur-oxidizing protein SoxZ: RD2015_4780.
Hydrogen sulfide => Sulfur. Hydrogen sulfide + 2 Ferricytochrome c <=> Sulfur + 2 Ferrocytochrome c + 2 H+ (R09499, EC 1.8.2.3). Catalysed by sulfide dehydrogenase [flavocytochrome c] flavoprotein chain: RD2015_4548; cytochrome subunit of sulfide dehydrogenase: RD2015_4547.
Hydrogen sulfide => L-Cysteine. O-Acetyl-L-serine + Hydrogen sulfide <=> L-Cysteine + Acetate (R00897, EC 2.5.1.47). Catalysed by cysteine synthase: RD2015_1209, RD2015_2894.

## Modules complete in this genome
Cysteine biosynthesis, serine => cysteine (M00021)
Sulfide oxidation, sulfide => sulfur (M00985)
